One subsystem of AGORA2 Lactobacillus paraplantarum DSM 10667, a genome-scale metabolic model of Lactobacillus paraplantarum DSM 10667, version 2.01: 54 reactions and 29 genes.
Reactions are grouped by the subsystem they have in other AGORA2 strains.

1. 2,3-Cyclic UMP 3-nucleotidohydrolase, EC 3.1.4.16
   2,3-cyclic UMP(1-) + H2O -> 3-UMP(2-) + H+  (cytoplasm)
   Genes: FD48_RS09310
   MetaNetX MNXR34

2. 2,3-Cyclic CMP 3-nucleotidohydrolase, EC 3.1.4.16
   2,3-Cyclic CMP + H2O -> 3-cmp + H+  (cytoplasm)
   Genes: FD48_RS09310
   MetaNetX MNXR35

3. 2,3-Cyclic AMP 3-nucleotidohydrolase, EC 3.1.4.16
   2,3-Cyclic AMP + H2O -> 3-AMP(2-) + H+  (cytoplasm)
   Genes: FD48_RS09310
   MetaNetX MNXR36

4. 2,3-Cyclic GMP 3-nucleotidohydrolase, EC 3.1.4.16
   2,3-Cyclic GMP + H2O -> 3-GMP + H+  (cytoplasm)
   Genes: FD48_RS09310
   MetaNetX MNXR37

5. adenine deaminase, EC 3.5.4.2
   Adenine + H2O + H+ -> Hypoxanthine + Ammonium  (cytoplasm)
   Genes: FD48_RS09135
   Rhea 23691; KEGG R01244; MetaNetX MNXR95443

6. Adenylate Kinase, EC 2.7.4.3
   AMP + ATP <-> 2 ADP  (cytoplasm)
   Genes: FD48_RS10385
   Rhea 12976; KEGG R00127; MetaNetX MNXR95450

7. ADPribose Diphosphatase, EC 3.6.1.13
   ADPribose + H2O -> AMP + 2 H+ + alpha-D-Ribose 5-phosphate  (cytoplasm)
   Genes: FD48_RS08960 or FD48_RS10265
   MetaNetX MNXR95480

8. 3, 5-Bisphosphate Nucleotidase, EC 3.1.3.7, 3.1.3.97
   H2O + adenosine 3,5-bismonophosphate(4-) -> AMP + phosphate  (cytoplasm)
   Rhea 10043; KEGG R00188; MetaNetX MNXR96321

9. ATPcytidine 5-Phosphotransferase, EC 2.7.1.213, 2.7.1.48
   ATP + Cytidine -> ADP + CMP + H+  (cytoplasm)
   Genes: FD48_RS02265
   Rhea 24677; KEGG R00513; MetaNetX MNXR97041

10. cytidine kinase (GTP), EC 2.7.1.213, 2.7.1.48
   Cytidine + GTP -> CMP + GDP + H+  (cytoplasm)
   Genes: FD48_RS02265
   Rhea 28165; KEGG R00517; MetaNetX MNXR97042

11. Cytidylate Kinase (CMP), EC 2.7.4.14, 2.7.4.25
   ATP + CMP <-> ADP + CDP  (cytoplasm)
   Genes: FD48_RS00965
   Rhea 11603; KEGG R00512; MetaNetX MNXR97047

12. Nucleoside-Diphosphate Kinase (ATP:CDP), EC 2.7.4.6
   ATP + CDP <-> ADP + CTP  (cytoplasm)
   Genes: FD48_RS03605
   Rhea 25240; KEGG R00570; MetaNetX MNXR101936

13. ribonucleoside-triphosphate reductase (CTP), EC 1.17.4.2
   CTP + Reduced thioredoxin -> dCTP + H2O + Oxidized thioredoxin  (cytoplasm)
   Genes: FD48_RS14790
   KEGG R02022; MetaNetX MNXR104076

14. Nucleoside-Diphosphate Kinase (ATP:dCDP), EC 2.7.4.6
   ATP + dCDP <-> ADP + dCTP  (cytoplasm)
   Genes: FD48_RS03605
   Rhea 27681; KEGG R02326; MetaNetX MNXR101939

15. Ribonucleoside-Diphosphate Reductase (CDP), EC 1.17.4.1
   CDP + Reduced thioredoxin -> dCDP + H2O + Oxidized thioredoxin  (cytoplasm)
   Genes: FD48_RS05475 and FD48_RS12540 and FD48_RS05470
   KEGG R02024; MetaNetX MNXR104064

16. Cytidylate Kinase (dCMP), EC 2.7.4.13, 2.7.4.14, 2.7.4.25
   ATP + dCMP <-> ADP + dCDP  (cytoplasm)
   Genes: FD48_RS00965
   Rhea 25097; KEGG R01665; MetaNetX MNXR97053

17. Deoxyadenosine Kinase, EC 2.7.1.145, 2.7.1.74, 2.7.1.76
   ATP + 2-deoxyadenosine -> ADP + dAMP(2-) + H+  (cytoplasm)
   Genes: (FD48_RS06650 or FD48_RS13425) and (FD48_RS06650 or FD48_RS13425)
   Rhea 23455; KEGG R02089; MetaNetX MNXR97079

18. ATP:AMP Phosphotransferase Ec:2.7.4.11
   ATP + dAMP(2-) <-> ADP + dADP  (cytoplasm)
   Genes: FD48_RS10385
   MetaNetX MNXR68634

19. guanylate kinase (GMPdATP), EC 2.7.4.8
   dATP + GMP <-> dADP + GDP  (cytoplasm)
   Genes: FD48_RS05850 or FD48_RS02050
   MetaNetX MNXR69139

20. Nucleoside-Diphosphate Kinase (ATP:dADP), EC 2.7.4.6
   ATP + dADP <-> ADP + dATP  (cytoplasm)
   Genes: FD48_RS03605
   Rhea 27677; KEGG R01137; MetaNetX MNXR101940

21. Deoxyuridine Kinase (ATP:Deoxyuridine), EC 2.7.1.145, 2.7.1.21
   ATP + Deoxyuridine -> ADP + dUMP + H+  (cytoplasm)
   Genes: FD48_RS11190
   Rhea 28209; KEGG R02099; MetaNetX MNXR97817

22. Thymidylate Synthase, EC 2.1.1.45
   dUMP + 5,10-Methylenetetrahydrofolate -> 7,8-Dihydrofolate + dTMP  (cytoplasm)
   Genes: FD48_RS01015
   KEGG R02101; MetaNetX MNXR104889

23. DTMP Kinase, EC 2.7.4.12, 2.7.4.13, 2.7.4.9
   ATP + dTMP -> ADP + dTDP  (cytoplasm)
   Genes: FD48_RS05430
   Rhea 13520; KEGG R02094; MetaNetX MNXR97804

24. Nucleoside-Diphosphate Kinase (ATP:dTDP), EC 2.7.4.6
   ATP + dTDP <-> ADP + dTTP  (cytoplasm)
   Genes: FD48_RS03605
   Rhea 27685; KEGG R02093; MetaNetX MNXR101937

25. Guanosine ribohydrolase, EC 3.2.2.1
   Guanosine + H2O -> Guanine + D-ribose  (cytoplasm)
   Genes: FD48_RS04140 or FD48_RS07070
   MetaNetX MNXR69180

26. Inosine hydrolase, EC 3.2.2.8
   H2O + Inosine -> Hypoxanthine + D-ribose  (cytoplasm)
   Genes: FD48_RS07070 or FD48_RS04140
   MetaNetX MNXR69281

27. Nucleoside-Diphosphate Kinase (ATP:GDP), EC 2.7.4.6
   ATP + GDP <-> ADP + GTP  (cytoplasm)
   Genes: FD48_RS03605
   Rhea 27689; KEGG R00330; MetaNetX MNXR96119

28. Nucleoside-Diphosphate Kinase (ATP:UDP), EC 2.7.4.6
   ATP + UDP <-> ADP + UTP  (cytoplasm)
   Genes: FD48_RS03605
   Rhea 25101; KEGG R00156; MetaNetX MNXR101935

29. CTP Synthase (NH3), EC 6.3.4.2
   ATP + Ammonium + UTP -> ADP + CTP + 2 H+ + phosphate  (cytoplasm)
   Genes: FD48_RS04535
   Rhea 16600; KEGG R00571; MetaNetX MNXR96944

30. UTPcytidine 5-phosphotransferase, EC 2.7.1.48
   Cytidine + UTP -> CMP + H+ + UDP  (cytoplasm)
   Genes: FD48_RS02265
   MetaNetX MNXR73672

31. ribonucleoside-triphosphate reductase (UTP), EC 1.17.4.2
   Reduced thioredoxin + UTP -> dUTP + H2O + Oxidized thioredoxin  (cytoplasm)
   Genes: FD48_RS14790
   KEGG R02023; MetaNetX MNXR104079

32. Nucleoside-Diphosphate Kinase (ATP:dUDP), EC 2.7.4.6
   ATP + dUDP <-> ADP + dUTP  (cytoplasm)
   Genes: FD48_RS03605
   Rhea 28585; KEGG R02331; MetaNetX MNXR101938

33. Ribonucleoside-Diphosphate Reductase (ADP), EC 1.17.4.1
   ADP + Reduced thioredoxin -> dADP + H2O + Oxidized thioredoxin  (cytoplasm)
   Genes: FD48_RS05475 and FD48_RS12540 and FD48_RS05470
   KEGG R02017; MetaNetX MNXR104060

34. Ribonucleoside-Diphosphate Reductase (GDP), EC 1.17.4.1
   GDP + Reduced thioredoxin -> dGDP + H2O + Oxidized thioredoxin  (cytoplasm)
   Genes: FD48_RS05470 and FD48_RS05475 and FD48_RS12540
   KEGG R02019; MetaNetX MNXR104062

35. Deoxyguanylate Kinase (dGMP:ATP), EC 2.7.4.12, 2.7.4.13, 2.7.4.8
   ATP + dGMP <-> ADP + dGDP  (cytoplasm)
   Genes: FD48_RS05850 or FD48_RS02050
   Rhea 12700; KEGG R02090; MetaNetX MNXR97320

36. Nucleoside-Diphosphate Kinase (ATP:dGDP), EC 2.7.4.6
   ATP + dGDP <-> ADP + dGTP  (cytoplasm)
   Genes: FD48_RS03605
   Rhea 27693; KEGG R01857; MetaNetX MNXR96118

37. Nucleoside triphosphate tripolyhydrolase, EC 3.1.5.1
   dGTP + H2O -> Deoxyguanosine + triphosphate(5-)  (cytoplasm)
   Genes: FD48_RS04515
   MetaNetX MNXR69563

38. ATP:Deoxyguanosine 5-Phosphotransferase, EC 2.7.1.113
   ATP + Deoxyguanosine -> ADP + dGMP + H+  (cytoplasm)
   Genes: (FD48_RS06650 or FD48_RS13425) and (FD48_RS13425 or FD48_RS06650)
   MetaNetX MNXR1527

39. adenylate kinase (Inorganic triphosphate), EC 2.7.4.3
   AMP + triphosphate(5-) <-> ADP + Diphosphate  (cytoplasm)
   Genes: FD48_RS10385
   MetaNetX MNXR480

40. Ribonucleoside-Diphosphate Reductase (UDP), EC 1.17.4.1
   Reduced thioredoxin + UDP -> dUDP + H2O + Oxidized thioredoxin  (cytoplasm)
   Genes: FD48_RS12540 and FD48_RS05475 and FD48_RS05470
   KEGG R02018; MetaNetX MNXR104066

41. ribonucleoside-triphosphate reductase (ATP), EC 1.17.4.2
   ATP + Reduced thioredoxin -> dATP + H2O + Oxidized thioredoxin  (cytoplasm)
   Genes: FD48_RS14790
   KEGG R02014; MetaNetX MNXR104070

42. ribonucleoside-triphosphate reductase (GTP), EC 1.17.4.2
   GTP + Reduced thioredoxin -> dGTP + H2O + Oxidized thioredoxin  (cytoplasm)
   Genes: FD48_RS14790
   KEGG R02020; MetaNetX MNXR104073

43. Sulfate Adenylyltransferase, EC 2.7.7.4
   ATP + H+ + sulfate -> 5-adenylyl sulfate(2-) + Diphosphate  (cytoplasm)
   Genes: FD48_RS06825
   KEGG R00529; MetaNetX MNXR104240

44. Adenylyl-Sulfate Kinase, EC 2.7.1.25
   5-adenylyl sulfate(2-) + ATP -> ADP + H+ + Phosphoadenosine phosphosulfate  (cytoplasm)
   Genes: FD48_RS06830
   Rhea 24155; KEGG R00509; MetaNetX MNXR95159

45. Thymidine Kinase (ATP:Thymidine), EC 2.7.1.145, 2.7.1.21
   ATP + Thymidine -> ADP + dTMP + H+  (cytoplasm)
   Genes: FD48_RS11190
   KEGG R01567; MetaNetX MNXR104885

46. UMP Kinase, EC 2.7.4.14, 2.7.4.22, 2.7.4.4
   ATP + UMP <-> ADP + UDP  (cytoplasm)
   KEGG R00158; MetaNetX MNXR105118

47. Xanthosine hydrolase, EC 3.2.2.8
   H2O + xanthosine -> D-ribose + Xanthine  (cytoplasm)
   Genes: FD48_RS07070 or FD48_RS04140
   MetaNetX MNXR70077

48. Adenylosuccinate Synthase, EC 6.3.4.4
   L-aspartate + GTP + IMP -> N6-(1,2-Dicarboxyethyl)-AMP + GDP + 2 H+ + phosphate  (cytoplasm)
   Genes: FD48_RS09905
   Rhea 15756; KEGG R01135; MetaNetX MNXR95495

49. ITPcytidine 5-phosphotransferase, EC 2.7.4.14
   Cytidine + ITP(3-) -> CMP + H+ + IDP(3-)  (cytoplasm)
   Genes: FD48_RS00965
   MetaNetX MNXR73711

50. Nucleoside-Diphosphate Kinase (ATP:IDP), EC 2.7.4.6
   ATP + IDP(3-) <-> ADP + ITP(3-)  (cytoplasm)
   Genes: FD48_RS03605
   Rhea 30350; KEGG R00722; MetaNetX MNXR101941

51. Guanylate Kinase (GMP:ATP), EC 2.7.4.8
   ATP + GMP <-> ADP + GDP  (cytoplasm)
   Genes: FD48_RS02050 or FD48_RS05850
   Rhea 20783; KEGG R00332; MetaNetX MNXR100144

52. GMP Reductase, EC 1.7.1.7
   GMP + 2 H+ + NADPH -> IMP + NADP+ + Ammonium  (cytoplasm)
   Genes: FD48_RS09910
   Rhea 17188; KEGG R01134; MetaNetX MNXR100382

53. IMP Dehydrogenase, EC 1.1.1.205
   H2O + IMP + NAD+ -> H+ + NADH + Xanthosine 5-phosphate  (cytoplasm)
   Genes: FD48_RS06315
   Rhea 11711; KEGG R01130; MetaNetX MNXR100830

54. GMP Synthase, EC 6.3.5.2
   ATP + L-glutamine + H2O + Xanthosine 5-phosphate -> AMP + L-glutamate + GMP + 2 H+ + Diphosphate  (cytoplasm)
   Genes: FD48_RS05995
   Rhea 11683; KEGG R01231; MetaNetX MNXR100384

Subsystem: Nucleotide interconversion